Glycine, serine and threonine metabolism in an organism or community that the file does not name
Subsystem of SRR9275277.asm1 (Gibbons-Lab/2021_microbiome_course_data), a genome-scale metabolic model of an organism or community that the file does not name. It holds 7 reactions and 8 genes.
The model file names no subsystems; reactions are grouped by the subsystem or pathway that their identifiers have in BiGG, VMH, KEGG or MetaCyc, so a group may be only a fragment of its pathway.

reaction | equation | compartment | EC | gene rule | PMID
CHOLD3 | Choline + NADP+ -> Betaine aldehyde + H+ + NADPH | cytosol | - | k141_32_81 | -
BEF | Betaine aldehyde + FAD + H2O -> FADH2 + Glycine betaine + H+ | cytosol | - | - | -
Glycine-cleavage complex | Glycine + H+ + Lipoylprotein S2X -> S Aminomethyldihydrolipoylprotein CH6NS2X + CO2 | cytosol | 1.4.4.2 | k141_62_14 or (k141_31_77 and k141_62_14) or (k141_29_6 and k141_62_14 and k141_70_31) | -
2-Oxobutanoate dehydrogenase, cytosolic | 2-Oxobutanoate + CoA + NAD+ -> CO2 + NADH + Propanoyl-CoA | cytosol | - | k141_23_30 or k141_70_31 | -
SERDA | L-Serine -> 2-aminoprop-2-enoate + H2O + H+ | cytosol | - | k141_43_54 | -
APDH | 2-aminoprop-2-enoate + H2O + H+ -> Ammonium + Pyruvate | cytosol | - | - | -
Serine racemase | L-Serine <-> D-Serine | cytosol | 5.1.1.10, 5.1.1.18 | k141_64_66 | -